Nucleotide interconversion in Escherichia sp. 3_2_53FAA
Subsystem of AGORA 1.03 Escherichia sp. 3_2_53FAA, a genome-scale metabolic model of Escherichia sp. 3_2_53FAA. It holds 79 reactions and 50 genes.

- 2,3-cyclic UMP(1-) + H2O => 3-UMP(2-) + H+ in the cytosol. 2,3-Cyclic UMP 3-nucleotidohydrolase, encoded by 469598.5.peg.3492.
- 2,3-Cyclic CMP + H2O => 3-cmp + H+ in the cytosol. 2,3-Cyclic CMP 3-nucleotidohydrolase, encoded by 469598.5.peg.3492.
- 2,3-Cyclic AMP + H2O => 3-AMP(2-) + H+ in the cytosol. 2,3-Cyclic AMP 3-nucleotidohydrolase, encoded by 469598.5.peg.3492.
- 2,3-Cyclic GMP + H2O => 3-GMP + H+ in the cytosol. 2,3-Cyclic GMP 3-nucleotidohydrolase, encoded by 469598.5.peg.3492.
- AMP + ATP <=> 2 ADP in the cytosol. Adenylate Kinase (EC 2.7.4.3), encoded by 469598.5.peg.501.
- AMP + triphosphate(5-) <=> ADP + Diphosphate in the cytosol. adenylate kinase (Inorganic triphosphate) (EC 2.7.4.3), encoded by 469598.5.peg.501.
- AMP + GTP <=> ADP + GDP in the cytosol. Adentylate Kinase (GTP) (EC 2.7.4.10, 2.7.4.4), encoded by 469598.5.peg.501.
- ATP => 3,5-cyclic AMP(1-) + Diphosphate in the cytosol. Adenylate Cyclase (EC 4.6.1.1), encoded by 469598.5.peg.1154 or 469598.5.peg.4759.
- ADPribose + H2O => AMP + 2 H+ + alpha-D-Ribose 5-phosphate in the cytosol. ADPribose Diphosphatase (EC 3.6.1.13), encoded by 469598.5.peg.1176.
- Adenylylselenate + ATP => 3-Phosphoadenylylselenate + ADP + H+ in the cytosol. Adenylyl-Selenate Kinase (EC 2.7.1.25), encoded by 469598.5.peg.1267.
- AMP + H2O => Adenine + alpha-D-Ribose 5-phosphate in the cytosol. AMP nucleosidase (EC 3.2.2.4), encoded by 469598.5.peg.3219.
- Adenine + H2O + H+ => Hypoxanthine + Ammonium in the cytosol. adenine deaminase (EC 3.5.4.2), encoded by 469598.5.peg.4503.
- H2O + Hypoxanthine + NAD+ => H+ + NADH + Xanthine in the cytosol. hypoxanthine dehydrogenase (EC 1.17.1.4), encoded by 469598.5.peg.1648 and 469598.5.peg.1649 and 469598.5.peg.1650.
- phosphate + xanthosine <=> alpha-D-Ribose 1-phosphate + Xanthine in the cytosol. Purine-Nucleoside Phosphorylase (Xanthosine) (EC 2.4.2.-, 2.4.2.1), encoded by 469598.5.peg.3034 or 469598.5.peg.3762.
- Adenosine + phosphate <=> Adenine + alpha-D-Ribose 1-phosphate in the cytosol. Purine-Nucleoside Phosphorylase (Adenosine) (EC 2.4.2.1), encoded by 469598.5.peg.3034 or 469598.5.peg.3762.
- P(1),P(4)-bis(5-adenosyl) tetraphosphate(4-) + H2O => 2 ADP + 2 H+ in the cytosol. Ap4A hydrolase (EC 3.6.1.41), encoded by 469598.5.peg.3835.
- H2O + adenosine 3,5-bismonophosphate(4-) => AMP + phosphate in the cytosol. 3, 5-Bisphosphate Nucleotidase (EC 3.1.3.7, 3.1.3.97), encoded by 469598.5.peg.3493.
- ATP + Cytidine => ADP + CMP + H+ in the cytosol. ATPcytidine 5-Phosphotransferase (EC 2.7.1.213, 2.7.1.48), encoded by 469598.5.peg.2649.
- Cytidine + GTP => CMP + GDP + H+ in the cytosol. cytidine kinase (GTP) (EC 2.7.1.213, 2.7.1.48), encoded by 469598.5.peg.2649.
- ATP + CMP <=> ADP + CDP in the cytosol. Cytidylate Kinase (CMP) (EC 2.7.4.14, 2.7.4.25), encoded by 469598.5.peg.83.
- AMP + CTP <=> ADP + CDP in the cytosol. adenylate kinase (CTP), encoded by 469598.5.peg.501.
- ATP + CDP <=> ADP + CTP in the cytosol. Nucleoside-Diphosphate Kinase (ATP:CDP) (EC 2.7.4.6), encoded by 469598.5.peg.3134.
- CTP + H2O + H+ => Ammonium + UTP in the cytosol. dCTP deaminase (EC 3.5.4.13), encoded by 469598.5.peg.2647 and 469598.5.peg.2648.
- ATP + Ammonium + UTP => ADP + CTP + 2 H+ + phosphate in the cytosol. CTP Synthase (NH3) (EC 6.3.4.2), encoded by 469598.5.peg.1750.
- CTP + Reduced thioredoxin => dCTP + H2O + Oxidized thioredoxin in the cytosol. ribonucleoside-triphosphate reductase (CTP) (EC 1.17.4.2), encoded by 469598.5.peg.3513.
- AMP + dCTP <=> ADP + dCDP in the cytosol. adenylate kinase (dCTP), encoded by 469598.5.peg.501.
- ATP + dCMP <=> ADP + dCDP in the cytosol. Cytidylate Kinase (dCMP) (EC 2.7.4.13, 2.7.4.14, 2.7.4.25), encoded by 469598.5.peg.83.
- ATP + dCDP <=> ADP + dCTP in the cytosol. Nucleoside-Diphosphate Kinase (ATP:dCDP) (EC 2.7.4.6), encoded by 469598.5.peg.3134.
- dCTP + H2O + H+ => dUTP + Ammonium in the cytosol. dCTP deaminase (EC 3.5.4.13), encoded by 469598.5.peg.2647 and 469598.5.peg.2648.
- AMP + dUTP <=> ADP + dUDP in the cytosol. adenylate kinase (dUTP), encoded by 469598.5.peg.501.
- ATP + dUDP <=> ADP + dUTP in the cytosol. Nucleoside-Diphosphate Kinase (ATP:dUDP) (EC 2.7.4.6), encoded by 469598.5.peg.3134.
- ATP + dUMP <=> ADP + dUDP in the cytosol. ATP:dUMP Phosphotransferase, encoded by 469598.5.peg.3960.
- Cytidine + UTP => CMP + H+ + UDP in the cytosol. UTPcytidine 5-phosphotransferase, encoded by 469598.5.peg.2649.
- ATP + UDP <=> ADP + UTP in the cytosol. Nucleoside-Diphosphate Kinase (ATP:UDP) (EC 2.7.4.6), encoded by 469598.5.peg.3134.
- Reduced thioredoxin + UTP => dUTP + H2O + Oxidized thioredoxin in the cytosol. ribonucleoside-triphosphate reductase (UTP) (EC 1.17.4.2), encoded by 469598.5.peg.3513.
- AMP + UTP <=> ADP + UDP in the cytosol. Uridine triphosphate:AMP phosphotransferase, encoded by 469598.5.peg.501.
- CDP + Reduced thioredoxin => dCDP + H2O + Oxidized thioredoxin in the cytosol. Ribonucleoside-Diphosphate Reductase (CDP) (EC 1.17.4.1), encoded by (469598.5.peg.1347 and 469598.5.peg.1348 and 469598.5.peg.1349) or (469598.5.peg.2827 and 469598.5.peg.2828).
- ATP + dGMP <=> ADP + dGDP in the cytosol. Deoxyguanylate Kinase (dGMP:ATP) (EC 2.7.4.12, 2.7.4.13, 2.7.4.8), encoded by 469598.5.peg.3678 or 469598.5.peg.4476.
- AMP + dGTP <=> ADP + dGDP in the cytosol. adenylate kinase (dGTP), encoded by 469598.5.peg.501.
- ATP + dGDP <=> ADP + dGTP in the cytosol. Nucleoside-Diphosphate Kinase (ATP:dGDP) (EC 2.7.4.6), encoded by 469598.5.peg.3134.
- ATP + Deoxyuridine => ADP + dUMP + H+ in the cytosol. Deoxyuridine Kinase (ATP:Deoxyuridine) (EC 2.7.1.145, 2.7.1.21), encoded by 469598.5.peg.2362.
- dUMP + 5,10-Methylenetetrahydrofolate => 7,8-Dihydrofolate + dTMP in the cytosol. Thymidylate Synthase (EC 2.1.1.45), encoded by 469598.5.peg.1670.
- ATP + dTMP => ADP + dTDP in the cytosol. DTMP Kinase (EC 2.7.4.12, 2.7.4.13, 2.7.4.9), encoded by 469598.5.peg.841.
- AMP + dTTP <=> ADP + dTDP in the cytosol. adenylate kinase (dTTP), encoded by 469598.5.peg.501.
- ATP + dTDP <=> ADP + dTTP in the cytosol. Nucleoside-Diphosphate Kinase (ATP:dTDP) (EC 2.7.4.6), encoded by 469598.5.peg.3134.
- Deoxyuridine + phosphate <=> 2-Deoxy-D-ribose 1-phosphate + uracil in the cytosol. Deoxyuridine Phosphorylase (EC 2.4.2.1, 2.4.2.2, 2.4.2.3), encoded by 469598.5.peg.3762.
- Guanosine 3-diphosphate 5-triphosphate + H2O => H+ + phosphate + Guanosine 3,5-bis(diphosphate) in the cytosol. guanosine-5-triphosphate,3-diphosphate diphosphatase (EC 3.6.1.11, 3.6.1.40), encoded by 469598.5.peg.4733.
- H2O + Guanosine 3,5-bis(diphosphate) => GDP + Diphosphate in the cytosol. guanosine-3,5-bis(diphosphate) 3-diphosphatase (EC 3.1.7.2), encoded by 469598.5.peg.4478.
- H2O + Inosine => Hypoxanthine + D-ribose in the cytosol. Inosine hydrolase (EC 3.2.2.1, 3.2.2.2, 3.2.2.8), encoded by 469598.5.peg.2750 or 469598.5.peg.359 or 469598.5.peg.3806.
- ATP + GDP <=> ADP + GTP in the cytosol. Nucleoside-Diphosphate Kinase (ATP:GDP) (EC 2.7.4.6), encoded by 469598.5.peg.3134.
- dAMP(2-) + H2O => 2-deoxyadenosine + phosphate in the cytosol. 5-Nucleotidase (dAMP) (EC 3.1.3.5, 3.1.3.89), encoded by (469598.5.peg.4686 and 469598.5.peg.4687 and 469598.5.peg.4689) or 469598.5.peg.495.
- 2-deoxyadenosine + H2O + H+ => Deoxyinosine + Ammonium in the cytosol. Deoxyadenosine Deaminase (EC 3.5.4.4), encoded by 469598.5.peg.1882.
- AMP + H2O => Adenosine + phosphate in the cytosol. 5-Nucleotidase (AMP) (EC 3.1.3.5), encoded by (469598.5.peg.4686 and 469598.5.peg.4687 and 469598.5.peg.4689) or 469598.5.peg.495.
- dGMP + H2O => Deoxyguanosine + phosphate in the cytosol. 5-Nucleotidase (dGMP) (EC 3.1.3.5, 3.1.3.89), encoded by (469598.5.peg.4686 and 469598.5.peg.4687 and 469598.5.peg.4689) or 469598.5.peg.495.
- ADP + Reduced thioredoxin => dADP + H2O + Oxidized thioredoxin in the cytosol. Ribonucleoside-Diphosphate Reductase (ADP) (EC 1.17.4.1), encoded by (469598.5.peg.1347 and 469598.5.peg.1348 and 469598.5.peg.1349) or (469598.5.peg.2827 and 469598.5.peg.2828).
- AMP + dATP <=> ADP + dADP in the cytosol. adenylate kinase (dATP), encoded by 469598.5.peg.501.
- dATP + GMP <=> dADP + GDP in the cytosol. guanylate kinase (GMPdATP) (EC 2.7.4.8), encoded by 469598.5.peg.3678 or 469598.5.peg.4476.
- ATP + dADP <=> ADP + dATP in the cytosol. Nucleoside-Diphosphate Kinase (ATP:dADP) (EC 2.7.4.6), encoded by 469598.5.peg.3134.
- ATP + dAMP(2-) <=> ADP + dADP in the cytosol. ATP:AMP Phosphotransferase Ec:2.7.4.11, encoded by 469598.5.peg.501.
- GDP + Reduced thioredoxin => dGDP + H2O + Oxidized thioredoxin in the cytosol. Ribonucleoside-Diphosphate Reductase (GDP) (EC 1.17.4.1), encoded by (469598.5.peg.1347 and 469598.5.peg.1348 and 469598.5.peg.1349) or (469598.5.peg.2827 and 469598.5.peg.2828).
- Reduced thioredoxin + UDP => dUDP + H2O + Oxidized thioredoxin in the cytosol. Ribonucleoside-Diphosphate Reductase (UDP) (EC 1.17.4.1), encoded by (469598.5.peg.1347 and 469598.5.peg.1348 and 469598.5.peg.1349) or (469598.5.peg.2827 and 469598.5.peg.2828).
- ATP + Reduced thioredoxin => dATP + H2O + Oxidized thioredoxin in the cytosol. ribonucleoside-triphosphate reductase (ATP) (EC 1.17.4.2), encoded by 469598.5.peg.3513.
- GTP + Reduced thioredoxin => dGTP + H2O + Oxidized thioredoxin in the cytosol. ribonucleoside-triphosphate reductase (GTP) (EC 1.17.4.2), encoded by 469598.5.peg.3513.
- ATP + H+ + sulfate => 5-adenylyl sulfate(2-) + Diphosphate in the cytosol. Sulfate Adenylyltransferase (EC 2.7.7.4), encoded by 469598.5.peg.1265 and 469598.5.peg.1266.
- 5-adenylyl sulfate(2-) + ATP => ADP + H+ + Phosphoadenosine phosphosulfate in the cytosol. Adenylyl-Sulfate Kinase (EC 2.7.1.25), encoded by 469598.5.peg.1267.
- ATP + Thymidine => ADP + dTMP + H+ in the cytosol. Thymidine Kinase (ATP:Thymidine) (EC 2.7.1.145, 2.7.1.21), encoded by 469598.5.peg.2362.
- ATP + UMP <=> ADP + UDP in the cytosol. UMP Kinase (EC 2.7.4.14, 2.7.4.22, 2.7.4.4), encoded by 469598.5.peg.3960.
- L-aspartate(1-) + GTP + IMP => N6-(1,2-Dicarboxyethyl)-AMP + GDP + 2 H+ + phosphate in the cytosol. Adenylosuccinate Synthase (EC 6.3.4.4), encoded by 469598.5.peg.3449.
- Cytidine + ITP(3-) => CMP + H+ + IDP(3-) in the cytosol. ITPcytidine 5-phosphotransferase, encoded by 469598.5.peg.83.
- ATP + IDP(3-) <=> ADP + ITP(3-) in the cytosol. Nucleoside-Diphosphate Kinase (ATP:IDP) (EC 2.7.4.6), encoded by 469598.5.peg.3134.
- ATP + GMP <=> ADP + GDP in the cytosol. Guanylate Kinase (GMP:ATP) (EC 2.7.4.8), encoded by 469598.5.peg.3678 or 469598.5.peg.4476.
- GMP + 2 H+ + NADPH => IMP + NADP+ + Ammonium in the cytosol. GMP Reductase (EC 1.7.1.7), encoded by 469598.5.peg.3890.
- H2O + IMP + NAD+ => H+ + NADH + Xanthosine 5-phosphate in the cytosol. IMP Dehydrogenase (EC 1.1.1.205), encoded by 469598.5.peg.3121.
- ATP + L-glutamine + H2O + Xanthosine 5-phosphate => AMP + L-glutamate(1-) + GMP + 2 H+ + Diphosphate in the cytosol. GMP Synthase (EC 6.3.5.2), encoded by 469598.5.peg.3120.
- GMP + H2O => Guanosine + phosphate in the cytosol. 5-Nucleotidase (GMP) (EC 3.1.3.5), encoded by (469598.5.peg.4686 and 469598.5.peg.4687 and 469598.5.peg.4689) or 469598.5.peg.495.
- Guanosine + H2O => Guanine + D-ribose in the cytosol. Guanosine ribohydrolase (EC 3.2.2.1, 3.2.2.8), encoded by 469598.5.peg.2750 or 469598.5.peg.359 or 469598.5.peg.3806.
- ATP + Guanosine => ADP + GMP + H+ in the cytosol. guanosine kinase (EC 2.7.1.73), encoded by 469598.5.peg.498.
- H2O + Xanthosine 5-phosphate => phosphate + xanthosine in the cytosol. 5-Nucleotidase (XMP) (EC 3.1.3.5), encoded by (469598.5.peg.4686 and 469598.5.peg.4687 and 469598.5.peg.4689) or 469598.5.peg.495.
- H2O + xanthosine => D-ribose + Xanthine in the cytosol. Xanthosine hydrolase (EC 3.2.2.1), encoded by 469598.5.peg.2750 or 469598.5.peg.359 or 469598.5.peg.3806.

Genes: 469598.5.peg.3492, 469598.5.peg.4503, 469598.5.peg.501, 469598.5.peg.1154, 469598.5.peg.4759, 469598.5.peg.1176, 469598.5.peg.1267, 469598.5.peg.3449, 469598.5.peg.3219, 469598.5.peg.3835, 469598.5.peg.3493, 469598.5.peg.1750, 469598.5.peg.2649, 469598.5.peg.83, 469598.5.peg.1882, 469598.5.peg.2647, 469598.5.peg.2648, 469598.5.peg.3678, 469598.5.peg.4476, 469598.5.peg.841, 469598.5.peg.2362, 469598.5.peg.3762, 469598.5.peg.3890, 469598.5.peg.3120, 469598.5.peg.2750, 469598.5.peg.359, 469598.5.peg.3806, 469598.5.peg.498, 469598.5.peg.4733, 469598.5.peg.1648, 469598.5.peg.1649, 469598.5.peg.1650, 469598.5.peg.3121, 469598.5.peg.3134, 469598.5.peg.4686, 469598.5.peg.4687, 469598.5.peg.4689, 469598.5.peg.495, 469598.5.peg.4478, 469598.5.peg.3034, 469598.5.peg.1347, 469598.5.peg.1348, 469598.5.peg.1349, 469598.5.peg.2827, 469598.5.peg.2828, 469598.5.peg.3513, 469598.5.peg.1265, 469598.5.peg.1266, 469598.5.peg.1670, 469598.5.peg.3960